# Cardiolipin Biosynthesis CL(i-14:0/i-16:0/20:0/i-24:0) (PW603488)

Organism: Bos taurus
Category: Metabolic
Propagated by homology from PW463764

## Reactions among these elements
1. Dihydroxyacetone phosphate + NADH => Glycerol 3-phosphate + NAD; catalyst: Glycerol-3-phosphate dehydrogenase [NAD(+)], cytoplasmic (GPD1)
2. Isotetradecanoyl-CoA + Glycerol 3-phosphate => Coenzyme A + LysoPA(i-14:0/0:0); catalyst: Glycerol-3-phosphate acyltransferase
3. LysoPA(i-14:0/0:0) + Isohexadecanoyl-CoA => PA(i-14:0/i-16:0) + Coenzyme A; catalyst: 1-Acyl-sn-glycerol-3-phosphate acyltransferase epsilon
4. Cytidine triphosphate + PA(i-14:0/i-16:0) => Pyrophosphate + CDP-DG(i-14:0/i-16:0); catalyst: Phosphatidate cytidylyltransferase 2
5. CDP-DG(i-14:0/i-16:0) + Glycerol 3-phosphate => PGP(i-14:0/i-16:0) + Cytidine monophosphate; catalyst: CDP-diacylglycerol--glycerol-3-phosphate 3-phosphatidyltransferase, mitochondrial

## Proteins
Glycerol-3-phosphate dehydrogenase [NAD(+)], cytoplasmic (GPD1, Q5EA88); Glycerol-3-phosphate dehydrogenase [NAD(+)], cytoplasmic (GPD1, Q2HJE6); Phosphatidate cytidylyltransferase 2 (CDS2, A0JNC1); CDP-diacylglycerol--glycerol-3-phosphate 3-phosphatidyltransferase, mitochondrial (PGS1, Q2KJ28); Glycerol-3-phosphate acyltransferase; 1-Acyl-sn-glycerol-3-phosphate acyltransferase epsilon; Phosphatidylglycerophosphatase and protein-tyrosine phosphatase 1; Cardiolipin synthase

## Genes in the diagram
GPAM, AGPAT4, PTPMT1, CRLS1

## Metabolites
CDP-DG(i-14:0/i-16:0); Coenzyme A; Cytidine monophosphate; Cytidine triphosphate; Dihydroxyacetone phosphate; Glycerol 3-phosphate; Hydrogen Ion; Isohexadecanoyl-CoA; Isotetradecanoyl-CoA; LysoPA(i-14:0/0:0); NAD; NADH; PA(i-14:0/i-16:0); PG(16:0/16:0); PGP(i-14:0/i-16:0); Phosphate; Pyrophosphate; Water

## Description
Cardiolipin (CL) is an important component of the inner mitochondrial membrane where it constitutes about 20% of the total lipid composition. It is essential for the optimal function of numerous enzymes that are involved in mitochondrial energy metabolism (Wikipedia). Cardiolipin biosynthesis occurs mainly in the mitochondria, but there also exists an alternative synthesis route for CDP-diacylglycerol that takes place in the endoplasmic reticulum. This second route may supplement this pathway. All membrane-localized enzymes are coloured dark green in the image. First, dihydroxyacetone phosphate (or glycerone phosphate) from glycolysis is used by the cytosolic enzyme glycerol-3-phosphate dehydrogenase [NAD(+)] to synthesize sn-glycerol 3-phosphate. Second, the mitochondrial outer membrane enzyme glycerol-3-phosphate acyltransferase esterifies an acyl-group to the sn-1 position of sn-glycerol 3-phosphate to form 1-acyl-sn-glycerol 3-phosphate (lysophosphatidic acid or LPA). Third, the enzyme 1-acyl-sn-glycerol-3-phosphate acyltransferase converts LPA into phosphatidic acid (PA or 1,2-diacyl-sn-glycerol 3-phosphate) by esterifying an acyl-group to the sn-2 position of the glycerol backbone. PA is then transferred to the inner mitochondrial membrane to continue cardiolipin synthesis. Fourth, magnesium-dependent phosphatidate cytidylyltransferase catalyzes the conversion of PA into CDP-diacylglycerol. Fifth, CDP-diacylglycerol--glycerol-3-phosphate 3-phosphatidyltransferase synthesizes phosphatidylglycerophosphate (PGP). Sixth, phosphatidylglycerophosphatase and protein-tyrosine phosphatase dephosphorylates PGP to form phosphatidylglycerol (PG). Last, cardiolipin synthase catalyzes the synthesis of cardiolipin by transferring a phosphatidyl group from a second CDP-diacylglycerol to PG. It requires a divalent metal cation cofactor.